# Nucleotide metabolism - Acinetobacter sp. 2019-01-05
KEGG pathway aczq01232
Organism: Acinetobacter sp. 2019-01-05 (Prokaryotes > Bacteria > other Gammaproteobacteria > Acinetobacter)
Projected from a reference pathway through KEGG orthologs, so not all of it need apply to this organism.
Only part of this genome's gene assignments is listed here.
Class: Pathway map

## Pyrimidine deoxyribonucleotide biosynthesis, UDP => dTTP (module M00938, complete in this genome)
(1) UDP <=> dUDP. Reaction R02018.
(2) dUDP <=> dUTP. ATP + dUDP <=> ADP + dUTP (R02331, EC 2.7.4.6). Catalysed by nucleoside-diphosphate kinase: ndk (SC192_15885).
(3) dUTP => dUMP. dUTP + H2O <=> dUMP + Diphosphate (R02100, EC 3.6.1.23). Catalysed by dUTP diphosphatase: dut (SC192_14120).
(4) dUMP => dTMP. Reaction R02101 or R06613.
(5) dTMP => dTDP. ATP + dTMP <=> ADP + dTDP (R02094, EC 2.7.4.9). Catalysed by dTMP kinase: tmk (SC192_04865).
(6) dTDP <=> dTTP. ATP + dTDP <=> ADP + dTTP (R02093, EC 2.7.4.6). Catalysed by nucleoside-diphosphate kinase: ndk.

## Adenine ribonucleotide biosynthesis, IMP => ADP,ATP (module M00049, complete in this genome)
(1) IMP => N6-(1,2-Dicarboxyethyl)-AMP. Reaction R01135.
(2) N6-(1,2-Dicarboxyethyl)-AMP => AMP. N6-(1,2-Dicarboxyethyl)-AMP <=> Fumarate + AMP (R01083, EC 4.3.2.2). Catalysed by adenylosuccinate lyase: purB (SC192_05345).
(3) AMP <=> ADP. Reaction R00127 or R00333.
(4) ADP <=> ATP. ATP + NDP <=> ADP + Nucleoside triphosphate (R00331, EC 2.7.4.6). Catalysed by nucleoside-diphosphate kinase: ndk.

## Deoxyribonucleotide biosynthesis, ADP/GDP/CDP/UDP => dATP/dGTP/dCTP/dUTP (module M00053, partly present)
(1) ADP => dADP. Reaction R02017.
(2) dADP <=> dATP. ATP + dADP <=> ADP + dATP (R01137, EC 2.7.4.6). Catalysed by nucleoside-diphosphate kinase: ndk.
(3) New starting compound: GDP => dGDP. Reaction R02019.
(4) dGDP <=> dGTP. ATP + dGDP <=> ADP + dGTP (R01857, EC 2.7.4.6). Catalysed by nucleoside-diphosphate kinase: ndk.
(5) New starting compound: CDP => dCDP. Reaction R02024.
(6) dCDP <=> dCTP. ATP + dCDP <=> ADP + dCTP (R02326, EC 2.7.4.6). Catalysed by nucleoside-diphosphate kinase: ndk.
(7) New starting compound: UDP <=> dUDP. Reaction R02018.
(8) dUDP <=> dUTP. Reaction R02331 (ndk), as in step 2 of module M00938.

## Pyrimidine ribonucleotide biosynthesis, UMP => UDP/UTP,CDP/CTP (module M00052, partly present)
(1) UMP <=> UDP. ATP + UMP <=> ADP + UDP (R00158, EC 2.7.4.22). Catalysed by uridylate kinase: pyrH (SC192_10970).
(2) UDP <=> UTP. ATP + UDP <=> ADP + UTP (R00156, EC 2.7.4.6). Catalysed by nucleoside-diphosphate kinase: ndk.
(3) UTP => CTP. Reaction R00571 or R00573.
(4) CTP <=> CDP. ATP + CDP <=> ADP + CTP (R00570, EC 2.7.4.6). Catalysed by nucleoside-diphosphate kinase: ndk.

## Guanine ribonucleotide biosynthesis, IMP => GDP,GTP (module M00050, partly present)
(1) IMP => Xanthosine 5'-phosphate. Reaction R01130.
(2) Xanthosine 5'-phosphate => GMP. Reaction R01230 or R01231.
(3) GMP <=> GDP. ATP + GMP <=> ADP + GDP (R00332, EC 2.7.4.8). Catalysed by guanylate kinase: gmk (SC192_01625).
(4) GDP <=> GTP. ATP + GDP <=> ADP + GTP (R00330, EC 2.7.4.6). Catalysed by nucleoside-diphosphate kinase: ndk.

## Further reactions
IMP => Inosine. IMP + H2O <=> Inosine + Orthophosphate (R01126, EC 3.1.3.5). Catalysed by 5'/3'-nucleotidase: surE (SC192_05385).
AMP => Adenosine. AMP + H2O <=> Adenosine + Orthophosphate (R00183, EC 3.1.3.5). Catalysed by 5'/3'-nucleotidase: surE.
Adenosine => Inosine. Adenosine + H2O <=> Inosine + Ammonia (R01560, EC 3.5.4.4). Catalysed by adenosine deaminase: add (SC192_15025).
GMP => Guanosine. GMP + H2O <=> Guanosine + Orthophosphate (R01227, EC 3.1.3.5). Catalysed by 5'/3'-nucleotidase: surE.
Hypoxanthine => IMP. IMP + Diphosphate <=> Hypoxanthine + 5-Phospho-alpha-D-ribose 1-diphosphate (R01132, EC 2.4.2.8). Catalysed by hypoxanthine phosphoribosyltransferase: hpt (SC192_18445).
dGMP => Deoxyguanosine. dGMP + H2O <=> Deoxyguanosine + Orthophosphate (R01968, EC 3.1.3.5). Catalysed by 5'/3'-nucleotidase: surE.
Guanine => GMP. GMP + Diphosphate <=> Guanine + 5-Phospho-alpha-D-ribose 1-diphosphate (R01229, EC 2.4.2.8). Catalysed by hypoxanthine phosphoribosyltransferase: hpt.
dGMP <=> dGDP. ATP + dGMP <=> ADP + dGDP (R02090, EC 2.7.4.8). Catalysed by guanylate kinase: gmk.
Uracil => UMP. UMP + Diphosphate <=> Uracil + 5-Phospho-alpha-D-ribose 1-diphosphate (R00966, EC 2.4.2.9). Catalysed by uracil phosphoribosyltransferase: upp (SC192_14720).
UMP => Uridine. UMP + H2O <=> Uridine + Orthophosphate (R00963, EC 3.1.3.5). Catalysed by 5'/3'-nucleotidase: surE.
CMP => Cytidine. CMP + H2O <=> Cytidine + Orthophosphate (R00511, EC 3.1.3.5). Catalysed by 5'/3'-nucleotidase: surE.
CMP <=> CDP. ATP + CMP <=> ADP + CDP (R00512, EC 2.7.4.25). Catalysed by CMP/dCMP kinase: cmk (SC192_08505).
dUMP => dUDP. ATP + dUMP <=> ADP + dUDP (R02098, EC 2.7.4.9). Catalysed by dTMP kinase: tmk.
dUMP => Deoxyuridine. dUMP + H2O <=> Deoxyuridine + Orthophosphate (R02102, EC 3.1.3.5). Catalysed by 5'/3'-nucleotidase: surE.
dCMP => Deoxycytidine. dCMP + H2O <=> Deoxycytidine + Orthophosphate (R01664, EC 3.1.3.5). Catalysed by 5'/3'-nucleotidase: surE.
dCMP <=> dCDP. ATP + dCMP <=> ADP + dCDP (R01665, EC 2.7.4.25). Catalysed by CMP/dCMP kinase: cmk.
dCTP => dUTP. dCTP + H2O <=> dUTP + Ammonia (R02325, EC 3.5.4.13). Catalysed by dCTP deaminase: dcd (SC192_14615).
dTMP => Thymidine. dTMP + H2O <=> Thymidine + Orthophosphate (R01569, EC 3.1.3.5). Catalysed by 5'/3'-nucleotidase: surE.
dTTP => dTMP. dTTP + H2O <=> dTMP + Diphosphate (R11323, EC 3.6.1.9, 3.6.1.-). Catalysed by nucleoside triphosphate diphosphatase: mazG (SC192_15460); nucleoside triphosphate pyrophosphatase: SC192_03500.
Xanthine => Xanthosine 5'-phosphate. Xanthosine 5'-phosphate + Diphosphate <=> Xanthine + 5-Phospho-alpha-D-ribose 1-diphosphate (R02142, EC 2.4.2.8). Catalysed by hypoxanthine phosphoribosyltransferase: hpt.
Xanthosine 5'-phosphate => Xanthosine. Xanthosine 5'-phosphate + H2O <=> Xanthosine + Orthophosphate (R02719, EC 3.1.3.5). Catalysed by 5'/3'-nucleotidase: surE.
ATP => AMP. ATP + H2O <=> AMP + Diphosphate (R00087, EC 3.6.1.9). Catalysed by nucleoside triphosphate diphosphatase: mazG.
GTP => GMP. GTP + H2O <=> GMP + Diphosphate (R00426, EC 3.6.1.9). Catalysed by nucleoside triphosphate diphosphatase: mazG.
UTP => UMP. UTP + H2O <=> UMP + Diphosphate (R00662, EC 3.6.1.9, 3.6.1.-). Catalysed by nucleoside triphosphate diphosphatase: mazG; nucleoside triphosphate pyrophosphatase: SC192_03500.
CTP => CMP. CTP + H2O <=> CMP + Diphosphate (R00515, EC 3.6.1.9, 3.6.1.-). Catalysed by nucleoside triphosphate diphosphatase: mazG; nucleoside triphosphate pyrophosphatase: SC192_03500.
XTP => Xanthosine 5'-phosphate. XTP + H2O <=> Xanthosine 5'-phosphate + Diphosphate (R02720, EC 3.6.1.66). Catalysed by XTP/dITP diphosphohydrolase: rdgB (SC192_16035).
dIDP <=> dITP. ATP + dIDP <=> ADP + dITP (R03530, EC 2.7.4.6). Catalysed by nucleoside-diphosphate kinase: ndk.
dITP => 2'-Deoxyinosine 5'-phosphate. dITP + H2O <=> 2'-Deoxyinosine 5'-phosphate + Diphosphate (R03531, EC 3.6.1.66). Catalysed by XTP/dITP diphosphohydrolase: rdgB.
2'-Deoxyinosine 5'-phosphate => Deoxyinosine. 2'-Deoxyinosine 5'-phosphate + H2O <=> Deoxyinosine + Orthophosphate (R12958, EC 3.1.3.5). Catalysed by 5'/3'-nucleotidase: surE.
IDP <=> ITP. ATP + IDP <=> ADP + ITP (R00722, EC 2.7.4.6). Catalysed by nucleoside-diphosphate kinase: ndk.
dAMP => Deoxyadenosine. dAMP + H2O <=> Deoxyadenosine + Orthophosphate (R02088, EC 3.1.3.5). Catalysed by 5'/3'-nucleotidase: surE.
Deoxyadenosine => Deoxyinosine. Deoxyadenosine + H2O <=> Deoxyinosine + Ammonia (R02556, EC 3.5.4.4). Catalysed by adenosine deaminase: add.

## Modules complete in this genome
Adenine ribonucleotide biosynthesis, IMP => ADP,ATP (M00049)
Pyrimidine deoxyribonucleotide biosynthesis, UDP => dTTP (M00938)
